Cardiolipin Biosynthesis CL(18:0/16:0/18:1(11Z)/16:0) (SMP0069391, PW070404)

Organism: Mus musculus
Category: Metabolite Pathway / Metabolic
Propagated by homology from SMP0027942

Summary
Cardiolipin (CL) is an important component of the inner mitochondrial membrane where it constitutes about 20% of the total lipid composition. It is essential for the optimal function of numerous enzymes that are involved in mitochondrial energy metabolism (Wikipedia). Cardiolipin biosynthesis occurs mainly in the mitochondria, but there also exists an alternative synthesis route for CDP-diacylglycerol that takes place in the endoplasmic reticulum. This second route may supplement this pathway. All membrane-localized enzymes are coloured dark green in the image. First, dihydroxyacetone phosphate (or glycerone phosphate) from glycolysis is used by the cytosolic enzyme glycerol-3-phosphate dehydrogenase [NAD(+)] to synthesize sn-glycerol 3-phosphate. Second, the mitochondrial outer membrane enzyme glycerol-3-phosphate acyltransferase esterifies an acyl-group to the sn-1 position of sn-glycerol 3-phosphate to form 1-acyl-sn-glycerol 3-phosphate (lysophosphatidic acid or LPA). Third, the enzyme 1-acyl-sn-glycerol-3-phosphate acyltransferase converts LPA into phosphatidic acid (PA or 1,2-diacyl-sn-glycerol 3-phosphate) by esterifying an acyl-group to the sn-2 position of the glycerol backbone. PA is then transferred to the inner mitochondrial membrane to continue cardiolipin synthesis. Fourth, magnesium-dependent phosphatidate cytidylyltransferase catalyzes the conversion of PA into CDP-diacylglycerol. Fifth, CDP-diacylglycerol--glycerol-3-phosphate 3-phosphatidyltransferase synthesizes phosphatidylglycerophosphate (PGP). Sixth, phosphatidylglycerophosphatase and protein-tyrosine phosphatase dephosphorylates PGP to form phosphatidylglycerol (PG). Last, cardiolipin synthase catalyzes the synthesis of cardiolipin by transferring a phosphatidyl group from a second CDP-diacylglycerol to PG. It requires a divalent metal cation cofactor.

Reactions
1. NADH + Dihydroxyacetone phosphate + Hydrogen Ion => NAD + Glycerol 3-phosphate; enzyme: Glycerol-3-phosphate dehydrogenase [NAD(+)], cytoplasmic (Gpd1)
2. Stearoyl-CoA + Glycerol 3-phosphate => Coenzyme A + LPA(18:0/0:0); enzyme: Glycerol-3-phosphate acyltransferase 1, mitochondrial (Gpam)
3. LPA(18:0/0:0) + Palmityl-CoA => Coenzyme A + PA(18:0/16:0); enzyme: 1-acyl-sn-glycerol-3-phosphate acyltransferase epsilon (Agpat5)
4. Transport: PA(18:0/16:0) [Mitochondrial Outer Membrane] => PA(18:0/16:0) [Mitochondrial Inner Membrane]
5. Cytidine triphosphate + PA(18:0/16:0) => Pyrophosphate + CDP-DG(18:0/16:0); enzyme: Phosphatidate cytidylyltransferase 2 (Cds2); EC 2.7.7.41
6. CDP-DG(18:0/16:0) + Glycerol 3-phosphate => Cytidine monophosphate + PGP(18:0/16:0); enzyme: CDP-diacylglycerol--glycerol-3-phosphate 3-phosphatidyltransferase, mitochondrial (Pgs1); EC 2.7.8.5
7. Water + PGP(18:0/16:0) => PG(18:0/16:0) + Phosphate; enzyme: Phosphatidylglycerophosphatase and protein-tyrosine phosphatase 1 (Ptpmt1)
8. CDP-DG(18:1(11Z)/16:0) + PG(18:0/16:0) => Cytidine monophosphate + CL(18:0/16:0/18:1(11Z)/16:0); enzyme: Cardiolipin synthase (CMP-forming) (Crls1)

Linked pathways
Glycolysis via Dihydroxyacetone phosphate

Proteins
Glycerol-3-phosphate acyltransferase 1, mitochondrial (Gpam, Q61586); Phosphatidylglycerophosphatase and protein-tyrosine phosphatase 1 (Ptpmt1, Q66GT5); CDP-diacylglycerol--glycerol-3-phosphate 3-phosphatidyltransferase, mitochondrial (Pgs1, Q8BHF7); Phosphatidate cytidylyltransferase 2 (Cds2, Q99L43); 1-acyl-sn-glycerol-3-phosphate acyltransferase epsilon (Agpat5, Q9D1E8); Cardiolipin synthase (CMP-forming) (Crls1, Q80ZM8); Glycerol-3-phosphate dehydrogenase [NAD(+)], cytoplasmic (Gpd1, P13707)

Metabolites
CDP-DG(18:0/16:0); CDP-DG(18:1(11Z)/16:0); CL(18:0/16:0/18:1(11Z)/16:0); Coenzyme A; Cytidine monophosphate; Cytidine triphosphate; Dihydroxyacetone phosphate; Glycerol 3-phosphate; Hydrogen Ion; LPA(18:0/0:0); NAD; NADH; PA(18:0/16:0); PG(18:0/16:0); PGP(18:0/16:0); Palmityl-CoA; Phosphate; Pyrophosphate; Stearoyl-CoA; Water

References
PMID 22409430